Amino sugar and nucleotide sugar metabolism in Homo sapiens
Subsystem of blankName (saracardoso/Metabolic_Models), a genome-scale metabolic model of Homo sapiens. It holds 32 reactions and 31 genes.

- 2 chitin-component + H2O -> chitobiose in the extracellular. MAR03986, encoded by CHIT1 or CHIA. PMID 17267599. Closed in the default model.
- chitobiose + H2O -> 2 N-acetylglucosamine in the lysosome. MAR03988 (EC 3.2.1.52), encoded by HEXB or HEXD or HEXA. PMID 10481922, 2423070, 6219664, 758959. Closed in the default model.
- H+ + UDP-glucuronate -> CO2 + UDP-xylose in the endoplasmic reticulum. MAR04124 (EC 4.1.1.35), encoded by UXS1. PMID 11877387.
- ATP + glucosamine -> ADP + glucosamine-6-phosphate + H+ in the cytosol. MAR04494 (EC 2.7.1.1), encoded by GCK or HKDC1 or HK1 or HK2 or HK3. PMID 16906315, 7061426, 7150652, 8717435. Closed in the default model.
- glucosamine-6-phosphate + H2O -> fructose-6-phosphate + H+ + NH3 in the cytosol. MAR04299 (EC 3.5.99.6), encoded by GNPDA1 or GNPDA2. PMID 10481053, 12965206, 14484386, 7577655. Closed in the default model.
- fructose-6-phosphate + glutamine -> glucosamine-6-phosphate + glutamate in the cytosol. MAR04300 (EC 2.6.1.16), encoded by GFPT2 or GFPT1. PMID 10806197, 1247594. Closed in the default model.
- acetyl-CoA + glucosamine-6-phosphate -> CoA + H+ + N-acetylglucosamine-6-phosphate in the cytosol. MAR04628 (EC 2.3.1.4), encoded by GNPNAT1. PMID 10777580, 13428743, 2390284.
- H2O + N-acetylglucosamine-6-phosphate -> acetate + glucosamine-6-phosphate in the cytosol. MAR04629 (EC 3.5.1.25), encoded by AMDHD2 or CEMP1. Closed in the default model.
- N-acetylglucosamine-6-phosphate -> N-acetylglucosamine-1-phosphate in the cytosol. MAR04631 (EC 5.4.2.3), encoded by PGM3. PMID 11004509, 1149741.
- H+ + N-acetylglucosamine-1-phosphate + UTP -> PPi + UDP-N-acetylglucosamine in the cytosol. MAR04158 (EC 2.7.7.23), encoded by UAP1 or UAP1L1. PMID 6303311.
- UDP-N-acetyl-D-galactosamine <-> UDP-N-acetylglucosamine in the cytosol. MAR04159 (EC 5.1.3.7), encoded by GALE. PMID 11841944, 2820646, 656081.
- H2O + UDP-N-acetylglucosamine -> H+ + N-acetyl-D-mannosamine + UDP in the cytosol. MAR04526 (EC 5.1.3.14), encoded by GNE. PMID 10431835, 15748884, 3740419, 4337336, 5063602, 5417402, 9305887, 9305888. Closed in the default model.
- N-acetyl-D-mannosamine <-> N-acetylglucosamine in the cytosol. MAR04527 (EC 5.1.3.8), encoded by RENBP. PMID 10502668, 11098137, 3977862, 3995085, 6303311, 9990133.
- ATP + N-acetylglucosamine -> ADP + H+ + N-acetylglucosamine-6-phosphate in the cytosol. MAR04524 (EC 2.7.1.59), encoded by NAGK. PMID 10824116, 9523722.
- ATP + N-acetyl-D-mannosamine -> ADP + H+ + N-acetylmannosamine-6-phosphate in the cytosol. MAR04528 (EC 2.7.1.60), encoded by GNE. PMID 10431835, 6303311.
- H2O + N-acetylmannosamine-6-phosphate + PEP -> N-acetylneuraminate-9-phosphate + Pi in the cytosol. MAR04529 (EC 2.5.1.56, 2.5.1.57), encoded by NANS. PMID 10749855, 11886839, 3977862, 6093772.
- H2O + N-acetylneuraminate-9-phosphate -> N-acetylneuraminate + Pi in the cytosol. MAR04530 (EC 3.1.3.29), encoded by NANP. PMID 16237198, 6093772, 6651781.
- H+ + N-acetylneuraminate + NADH + O2 -> H2O + NAD+ + neungc in the cytosol. MAR04531 (EC 1.14.18.2), no gene assigned. PMID 11522391, 12192086. Closed in the default model.
- N-acetyl-D-mannosamine + pyruvate <-> N-acetylneuraminate in the cytosol. MAR08373, encoded by NPL.
- CTP + N-acetylneuraminate -> CMP-N-acetylneuraminate + PPi in the cytosol. MAR08377 (EC 2.7.7.43), encoded by CMAS.
- H2O + UDP-N-acetylglucosamine -> H+ + N-acetyl-D-mannosamine + UDP in the endoplasmic reticulum. MAR04525 (EC 5.1.3.14), encoded by GNE. PMID 10431835, 15748884, 3740419, 4337336, 5063602, 5417402, 9305887, 9305888. Closed in the default model.
- CMP-neuNGc + PPi -> CTP + neungc in the cytosol. MAR04532 (EC 2.7.7.43), encoded by CMAS. PMID 1577759, 422125, 4288894, 4803836, 9689047. Closed in the default model.
- CMP-neuNGc + H2O + NAD+ -> CMP-N-acetylneuraminate + H+ + NADH + O2 in the cytosol. MAR04533 (EC 1.14.18.2), no gene assigned. PMID 11211935, 2249689, 8112313. Closed in the default model.
- CMP-neuNGc + H2O + NADP+ -> CMP-N-acetylneuraminate + H+ + NADPH + O2 in the cytosol. MAR04534 (EC 1.14.18.2), no gene assigned. PMID 10052592, 1964451, 2249689. Closed in the default model.
- CMP-N-acetylneuraminate + PPi -> CTP + N-acetylneuraminate in the nucleus. MAR04536 (EC 2.7.7.43), encoded by CMAS. PMID 6084482, 9689047. Closed in the default model.
- ATP + N-acetylgalactosamine -> ADP + H+ + N-acetylgalactosamine-1-phosphate in the cytosol. MAR08366, no gene assigned. Closed in the default model.
- H+ + N-acetylgalactosamine-1-phosphate + UTP -> PPi + UDP-N-acetyl-D-galactosamine in the cytosol. MAR08368, no gene assigned. Closed in the default model.
- ITP + N-acetylgalactosamine -> H+ + IDP + N-acetylgalactosamine-1-phosphate in the cytosol. MAR08367, no gene assigned. Closed in the default model.
- H2O + mannose-6-phosphate + PEP -> 3-deoxy-D-glycero-D-galacto-2-nonulosonic acid-9-phosphate + Pi in the cytosol. MAR08371, encoded by NANS.
- 3-deoxy-D-glycero-D-galacto-2-nonulosonic acid-9-phosphate + H2O -> 3-deoxy-D-glycero-D-galacto-2-nonulosonic acid + Pi in the cytosol. MAR08372, no gene assigned.
- chitin-component + H2O -> N-acetylglucosamine in the cytosol. MAR08375 (EC 3.2.1.14), encoded by MANSC1 or CHI3L1 or CHIT1 or CHIA. Closed in the default model.
- chitin-component + H2O -> N-acetylglucosamine in the extracellular. MAR08376 (EC 3.2.1.14), encoded by CHIA. Closed in the default model.